pyruvate fermentation to hexanol (engineered) in Lachnospiraceae bacterium 1 4 56FAA
Subsystem of Generated by homology with MetaCyc database (JunGeng/Microbiota-D3), a genome-scale metabolic model of Lachnospiraceae bacterium 1 4 56FAA. It holds 3 reactions and 2 genes.

1. hexanal dehydrogenase
   hexanoyl-CoA + NADH-P-OR-NOP + H+ → coenzyme A + 1-hexanal + NAD(P)+  (system)
   Genes: WP_009267253.1
   Evidence: PMID 21707101

2. hexanol dehydrogenase
   1-hexanal + NADH + H+ → 1-hexanol + NAD+  (system)
   Genes: WP_009267253.1

3. pyruvate synthase;pyruvate:ferredoxin oxidoreductase;pyruvate ferredoxin oxidoreductase;pyruvate-ferredoxin oxidoreductase, EC 1.2.7.1
   coenzyme A + 2 Oxidized-ferredoxins + pyruvate ⇌ acetyl-CoA + CO2 + H+ + 2 Reduced-ferredoxins  (system)
   Genes: WP_009268064.1

Genes: WP_009267253.1, WP_009268064.1